AGORA2 Helicobacter pylori R32b: Phenylalanine metabolism
Organism: Helicobacter pylori R32b
10 reactions and 12 genes.
Reactions are grouped by the subsystem they have in other AGORA2 strains.

- D-Erythrose 4-phosphate + Water + Phosphoenolpyruvate → 2-Dehydro-3-deoxy-D-arabino-heptonate 7-phosphate + hydrogenphosphate in the cytoplasm. 3-deoxy-D-arabino-heptulosonate 7-phosphate synthetase (EC 4.1.2.15), encoded by OUG_RS06990 and unknown genes. MetaNetX MNXR1486.
- 2-Dehydro-3-deoxy-D-arabino-heptonate 7-phosphate → 3-Dehydroquinate + hydrogenphosphate in the cytoplasm. 3-dehydroquinate synthase (EC 4.2.3.4), encoded by OUG_RS06255 or WP_001156109.1. MetaNetX MNXR1594.
- 3-Dehydroquinate → 3-Dehydroshikimate + Water in the cytoplasm. 3-dehydroquinate dehydratase, irreversible (EC 4.2.1.10), encoded by OUG_RS05650 or WP_000699295.1. MetaNetX MNXR55233.
- 3-Dehydroshikimate + proton + Nicotinamide adenine dinucleotide phosphate - reduced ⇌ Nicotinamide adenine dinucleotide phosphate + Shikimate in the cytoplasm. shikimate dehydrogenase (EC 1.1.1.25), encoded by OUG_RS09340 or WP_000769679.1. MetaNetX MNXR55917.
- ATP + Shikimate → ADP + proton + Shikimate 5-phosphate in the cytoplasm. shikimate kinase (EC 2.7.1.71), encoded by 1145112.3.963_1.peg. MetaNetX MNXR4842.
- Phosphoenolpyruvate + Shikimate 5-phosphate ⇌ 5-O-(1-Carboxyvinyl)-3-phosphoshikimate + hydrogenphosphate in the cytoplasm. 3-phosphoshikimate 1-carboxyvinyltransferase (EC 2.5.1.19), encoded by 1145112.3.1149.peg. MetaNetX MNXR4464.
- 5-O-(1-Carboxyvinyl)-3-phosphoshikimate → chorismate + hydrogenphosphate in the cytoplasm. chorismate synthase (EC 4.2.3.5), encoded by 1145112.3.431_9.peg. MetaNetX MNXR1160.
- chorismate → Prephenate in the cytoplasm. chorismate mutase (EC 5.4.99.5), encoded by 1145112.3.437_10_21.peg or 1145112.3.822_10.peg. MetaNetX MNXR1159.
- L-Arogenate + Oxaloacetate ⇌ L-aspartate + Prephenate in the cytoplasm. L-arogenate:2-oxoglutarate aminotransferase (EC 2.6.1.57), encoded by 1145112.3.437_10_21.peg. MetaNetX MNXR8691.
- 2-Oxoglutarate + L-phenylalanine ⇌ L-glutamate + keto-phenylpyruvate in the cytoplasm. Phenylalanine Transaminase (EC 2.6.1.1, 2.6.1.42, 2.6.1.5, 2.6.1.57, 2.6.1.58, 2.6.1.9), encoded by 1145112.3.437_10_21.peg. Rhea 25155; KEGG R00694; MetaNetX MNXR102631.

Genes: 1145112.3.437_10_21.peg, 1145112.3.822_10.peg, 1145112.3.431_9.peg, OUG_RS06990, OUG_RS06255, WP_001156109.1, OUG_RS05650, WP_000699295.1, 1145112.3.1149.peg, OUG_RS09340, WP_000769679.1, 1145112.3.963_1.peg